model_iRV930 (hongzhonglu/AlphaGEM): Pentose and glucuronate interconversions
Organism: an organism or community that the file does not name
7 reactions and 11 genes.

- Xylitol + NAD+ <-> D-Xylulose + NADH + H+ in the CYTOPLASM. Xylitol+NAD+<=>D-Xylulose+NADH+H+ (EC 1.1.1.14, 1.1.1.9), encoded by XYL2 [CAALFM_CR10840CA].
- D-Xylulose + ATP -> ADP + D-Xylulose 5-phosphate in the CYTOPLASM. ATP+D-Xylulose=>ADP+D-Xylulose5-phosphate (EC 2.7.1.17), encoded by XKS1 [CAALFM_C405300WA].
- D-Ribulose 5-phosphate <-> D-Xylulose 5-phosphate in the CYTOPLASM. D-Ribulose5-phosphate<=>D-Xylulose5-phosphate (EC 5.1.3.1), encoded by CAALFM_C700150WA.
- Xylitol + NADP+ <-> NADPH + D-Xylose + H+ in the CYTOPLASM. Xylitol+NADP+<=>D-Xylose+NADPH+H+ (EC 1.1.1.21), no gene assigned.
- Xylitol + NAD+ <-> NADH + D-Xylose + H+ in the CYTOPLASM. Xylitol+NAD+<=>D-Xylose+NADH+H+ (EC 1.1.1.307), encoded by CAALFM_C307330WA or CAALFM_C206890CA or GCY1 [CAALFM_C307340WA] or ARA1 [CAALFM_C208130WA] or CAALFM_C703350CA or GRE3 [CAALFM_C502930CA] or CAALFM_C306860CA.
- 2,5-Dioxopentanoate + NADP+ + H2O -> NADPH + 2-Oxoglutarate + H+ in the CYTOPLASM. 2,5-Dioxopentanoate+NADP++H2O=>2-Oxoglutarate+NADPH+H+ (EC 1.2.1.26), no gene assigned.
- UTP + D-Glucose 1-phosphate <-> UDP-glucose + Diphosphate in the CYTOPLASM. UTP+D-Glucose1-phosphate<=>Diphosphate+UDP-glucose (EC 2.7.7.9), encoded by UGP1 [CAALFM_CR04660CA].